Organism: Rattus norvegicus
Category: Metabolite Pathway / Metabolic
Propagated by homology from SMP0024344

## Summary
A triglyceride (TG, triacylglycerol, TAG, or triacylglyceride) is an ester derived from glycerol and three fatty acids. Triglycerides are the main constituents of body fat in humans and other animals, as well as vegetable fat. They are also present in the blood to enable the bidirectional transference of adipose fat and blood glucose from the liver, and are a major component of human skin oils. (Wikipedia) De novo biosynthesis of triglycerides is also known as the phosphatidic acid pathway, and it is mainly associated with the liver and adipose tissue. All membrane-localized enzymes are coloured dark green in the image. First, dihydroxyacetone phosphate (or glycerone phosphate) from glycolysis is used by the cytosolic enzyme glycerol-3-phosphate dehydrogenase [NAD(+)] to synthesize sn-glycerol 3-phosphate. Second, the mitochondrial outer membrane enzyme glycerol-3-phosphate acyltransferase esterifies an acyl-group to the sn-1 position of sn-glycerol 3-phosphate to form 1-acyl-sn-glycerol 3-phosphate (lysophosphatidic acid or LPA). The next three steps are localized to the endoplasmic reticulum membrane. The enzyme 1-acyl-sn-glycerol-3-phosphate acyltransferase converts LPA into phosphatidic acid (1,2-diacyl-sn-glycerol 3-phosphate) by esterifying an acyl-group to the sn-2 position of the glycerol backbone. Next, magnesium-dependent phosphatidate phosphatase catalyzes the conversion of phosphatidic acid into diacylglycerol. Last, the enzyme diacylglycerol O-acyltransferase synthesizes triacylglycerol from diacylglycerol and a fatty acyl-CoA.

## Proteins
Glycerol-3-phosphate dehydrogenase [NAD(+)], cytoplasmic (Gpd1, Q5I0F4)

## Metabolites
Adrenoyl-CoA; Coenzyme A; DG(18:2(9Z,12Z)/22:5(4Z,7Z,10Z,13Z,16Z)/0:0); Dihydroxyacetone phosphate; Glycerol 3-phosphate; Hydrogen Ion; Linoleoyl-CoA; LysoPA(18:2(9Z,12Z)/0:0); NAD; NADH; Osbondoyl-CoA; PA(18:2(9Z,12Z)/22:5(4Z,7Z,10Z,13Z,16Z)); Phosphate; TG(18:2(9Z,12Z)/22:5(4Z,7Z,10Z,13Z,16Z)/22:4(7Z,10Z,13Z,16Z)); Water

## Reactions among these elements
1. Dihydroxyacetone phosphate + NADH => Glycerol 3-phosphate + NAD; catalysed by Glycerol-3-phosphate dehydrogenase [NAD(+)], cytoplasmic
2. Linoleoyl-CoA + Glycerol 3-phosphate => Coenzyme A + LysoPA(18:2(9Z,12Z)/0:0); catalysed by Glycerol-3-phosphate acyltransferase (Gpat2), glycerol-3-phosphate acyltransferase
3. LysoPA(18:2(9Z,12Z)/0:0) + Osbondoyl-CoA => Coenzyme A + PA(18:2(9Z,12Z)/22:5(4Z,7Z,10Z,13Z,16Z)); catalysed by 1-Acyl-sn-glycerol-3-phosphate acyltransferase
4. PA(18:2(9Z,12Z)/22:5(4Z,7Z,10Z,13Z,16Z)) + Water => DG(18:2(9Z,12Z)/22:5(4Z,7Z,10Z,13Z,16Z)/0:0) + Phosphate; catalysed by Phosphatidate phosphatase
5. DG(18:2(9Z,12Z)/22:5(4Z,7Z,10Z,13Z,16Z)/0:0) + Adrenoyl-CoA => TG(18:2(9Z,12Z)/22:5(4Z,7Z,10Z,13Z,16Z)/22:4(7Z,10Z,13Z,16Z)) + Coenzyme A; catalysed by Diacylglycerol O-acyltransferase

## References
PMID 15057822, PMID 22673903

Pathway: De Novo Triacylglycerol Biosynthesis TG(18:2(9Z,12Z)/22:5(4Z,7Z,10Z,13Z,16Z)/22:4(7Z,10Z,13Z,16Z)) (SMP0173075)